Cardiolipin Biosynthesis CL(20:4(5Z,8Z,11Z,14Z)/18:1(9Z)/22:5(4Z,7Z,10Z,13Z,16Z)/14:0) (SMP0700046)

Organism: Rattus norvegicus
Category: Metabolite Pathway / Metabolic
Propagated by homology from SM

Description:
Cardiolipin (CL) is an important component of the inner mitochondrial membrane where it constitutes about 20% of the total lipid composition. It is essential for the optimal function of numerous enzymes that are involved in mitochondrial energy metabolism (Wikipedia). Cardiolipin biosynthesis occurs mainly in the mitochondria, but there also exists an alternative synthesis route for CDP-diacylglycerol that takes place in the endoplasmic reticulum. This second route may supplement this pathway. All membrane-localized enzymes are coloured dark green in the image. First, dihydroxyacetone phosphate (or glycerone phosphate) from glycolysis is used by the cytosolic enzyme glycerol-3-phosphate dehydrogenase [NAD(+)] to synthesize sn-glycerol 3-phosphate. Second, the mitochondrial outer membrane enzyme glycerol-3-phosphate acyltransferase esterifies an acyl-group to the sn-1 position of sn-glycerol 3-phosphate to form 1-acyl-sn-glycerol 3-phosphate (lysophosphatidic acid or LPA). Third, the enzyme 1-acyl-sn-glycerol-3-phosphate acyltransferase converts LPA into phosphatidic acid (PA or 1,2-diacyl-sn-glycerol 3-phosphate) by esterifying an acyl-group to the sn-2 position of the glycerol backbone. PA is then transferred to the inner mitochondrial membrane to continue cardiolipin synthesis. Fourth, magnesium-dependent phosphatidate cytidylyltransferase catalyzes the conversion of PA into CDP-diacylglycerol. Fifth, CDP-diacylglycerol--glycerol-3-phosphate 3-phosphatidyltransferase synthesizes phosphatidylglycerophosphate (PGP). Sixth, phosphatidylglycerophosphatase and protein-tyrosine phosphatase dephosphorylates PGP to form phosphatidylglycerol (PG). Last, cardiolipin synthase catalyzes the synthesis of cardiolipin by transferring a phosphatidyl group from a second CDP-diacylglycerol to PG. It requires a divalent metal cation cofactor.

References:
PMID 15057822, PMID 22673903, PMID 15489334, PMID 15632090